Fatty acid biosynthesis - Zymomonas mobilis subsp. pomaceae ATCC 29192
KEGG pathway zmp00061
Organism: Zymomonas mobilis subsp. pomaceae ATCC 29192 (Prokaryotes > Bacteria > Alphaproteobacteria > Zymomonas)
Derived from the reference map by orthology, which does not show that the pathway is active here.
Class: Metabolism > Lipid metabolism

Fatty acid biosynthesis, elongation (module M00083, complete in this genome)
1. Acetyl-[acyl-carrier protein] + Malonyl-[acyl-carrier protein] => Acetoacetyl-[acp]. Acetyl-[acyl-carrier protein] + Malonyl-[acyl-carrier protein] <=> Acetoacetyl-[acp] + CO2 + Acyl-carrier protein (R04355, EC 2.3.1.179). Catalysed by 3-oxoacyl-[acyl-carrier-protein] synthase II: Zymop_0048.
2. Acetoacetyl-[acp] <=> (3R)-3-Hydroxybutanoyl-[acyl-carrier protein]. (3R)-3-Hydroxybutanoyl-[acyl-carrier protein] + NADP+ <=> Acetoacetyl-[acp] + NADPH + H+ (R04533, EC 1.1.1.100). Catalysed by 3-oxoacyl-[acyl-carrier protein] reductase: Zymop_0085, Zymop_1030.
3. (3R)-3-Hydroxybutanoyl-[acyl-carrier protein] <=> But-2-enoyl-[acyl-carrier protein]. (3R)-3-Hydroxybutanoyl-[acyl-carrier protein] <=> But-2-enoyl-[acyl-carrier protein] + H2O (R04428, EC 4.2.1.59). Catalysed by 3-hydroxyacyl-[acyl-carrier-protein] dehydratase: Zymop_0151.
4. But-2-enoyl-[acyl-carrier protein] <=> Butyryl-[acp]. Butyryl-[acp] + NAD+ <=> But-2-enoyl-[acyl-carrier protein] + NADH + H+ (R04429, EC 1.3.1.9). Catalysed by enoyl-[acyl-carrier protein] reductase I: Zymop_1424; enoyl-[acyl-carrier protein] reductase II: Zymop_1463. Alternatively: Butyryl-[acp] + NADP+ <=> But-2-enoyl-[acyl-carrier protein] + NADPH + H+ (R04430, EC 1.3.1.10). Catalysed by enoyl-[acyl-carrier protein] reductase I: Zymop_1424.
5. Butyryl-[acp] + Malonyl-[acyl-carrier protein] => 3-Oxohexanoyl-[acp]. Butyryl-[acp] + Malonyl-[acyl-carrier protein] <=> 3-Oxohexanoyl-[acp] + CO2 + Acyl-carrier protein (R04952, EC 2.3.1.179). Catalysed by 3-oxoacyl-[acyl-carrier-protein] synthase II: Zymop_0048.
6. 3-Oxohexanoyl-[acp] <=> (3R)-3-Hydroxyhexanoyl-[acyl-carrier protein]. (3R)-3-Hydroxyhexanoyl-[acyl-carrier protein] + NADP+ <=> 3-Oxohexanoyl-[acp] + NADPH + H+ (R04953, EC 1.1.1.100). Catalysed by 3-oxoacyl-[acyl-carrier protein] reductase: Zymop_0085, Zymop_1030.
7. (3R)-3-Hydroxyhexanoyl-[acyl-carrier protein] <=> trans-Hex-2-enoyl-[acp]. (3R)-3-Hydroxyhexanoyl-[acyl-carrier protein] <=> trans-Hex-2-enoyl-[acp] + H2O (R04954, EC 4.2.1.59). Catalysed by 3-hydroxyacyl-[acyl-carrier-protein] dehydratase: Zymop_0151.
8. trans-Hex-2-enoyl-[acp] <=> Hexanoyl-[acp]. Hexanoyl-[acp] + NAD+ <=> trans-Hex-2-enoyl-[acp] + NADH + H+ (R04955, EC 1.3.1.9). Catalysed by enoyl-[acyl-carrier protein] reductase I: Zymop_1424; enoyl-[acyl-carrier protein] reductase II: Zymop_1463. Alternatively: Hexanoyl-[acp] + NADP+ <=> trans-Hex-2-enoyl-[acp] + NADPH + H+ (R04956, EC 1.3.1.10). Catalysed by enoyl-[acyl-carrier protein] reductase I: Zymop_1424.
9. Hexanoyl-[acp] + Malonyl-[acyl-carrier protein] => 3-Oxooctanoyl-[acp]. Hexanoyl-[acp] + Malonyl-[acyl-carrier protein] <=> 3-Oxooctanoyl-[acp] + CO2 + Acyl-carrier protein (R04957, EC 2.3.1.179). Catalysed by 3-oxoacyl-[acyl-carrier-protein] synthase II: Zymop_0048.
10. 3-Oxooctanoyl-[acp] <=> (3R)-3-Hydroxyoctanoyl-[acyl-carrier protein]. (3R)-3-Hydroxyoctanoyl-[acyl-carrier protein] + NADP+ <=> 3-Oxooctanoyl-[acp] + NADPH + H+ (R04536, EC 1.1.1.100). Catalysed by 3-oxoacyl-[acyl-carrier protein] reductase: Zymop_0085, Zymop_1030.
11. (3R)-3-Hydroxyoctanoyl-[acyl-carrier protein] <=> trans-Oct-2-enoyl-[acp]. (3R)-3-Hydroxyoctanoyl-[acyl-carrier protein] <=> trans-Oct-2-enoyl-[acp] + H2O (R04537, EC 4.2.1.59). Catalysed by 3-hydroxyacyl-[acyl-carrier-protein] dehydratase: Zymop_0151.
12. trans-Oct-2-enoyl-[acp] <=> Octanoyl-[acp]. Octanoyl-[acp] + NAD+ <=> trans-Oct-2-enoyl-[acp] + NADH + H+ (R04958, EC 1.3.1.9). Catalysed by enoyl-[acyl-carrier protein] reductase I: Zymop_1424; enoyl-[acyl-carrier protein] reductase II: Zymop_1463. Alternatively: Octanoyl-[acp] + NADP+ <=> trans-Oct-2-enoyl-[acp] + NADPH + H+ (R04959, EC 1.3.1.10). Catalysed by enoyl-[acyl-carrier protein] reductase I: Zymop_1424.
13. Octanoyl-[acp] + Malonyl-[acyl-carrier protein] => 3-Oxodecanoyl-[acp]. Octanoyl-[acp] + Malonyl-[acyl-carrier protein] <=> 3-Oxodecanoyl-[acp] + CO2 + Acyl-carrier protein (R04960, EC 2.3.1.179). Catalysed by 3-oxoacyl-[acyl-carrier-protein] synthase II: Zymop_0048.
14. 3-Oxodecanoyl-[acp] <=> (3R)-3-Hydroxydecanoyl-[acyl-carrier protein]. (3R)-3-Hydroxydecanoyl-[acyl-carrier protein] + NADP+ <=> 3-Oxodecanoyl-[acp] + NADPH (R04534, EC 1.1.1.100). Catalysed by 3-oxoacyl-[acyl-carrier protein] reductase: Zymop_0085, Zymop_1030.
15. (3R)-3-Hydroxydecanoyl-[acyl-carrier protein] <=> trans-Dec-2-enoyl-[acp]. (3R)-3-Hydroxydecanoyl-[acyl-carrier protein] <=> trans-Dec-2-enoyl-[acp] + H2O (R04535, EC 4.2.1.59). Catalysed by 3-hydroxyacyl-[acyl-carrier-protein] dehydratase: Zymop_0151.
16. trans-Dec-2-enoyl-[acp] <=> Decanoyl-[acp]. Decanoyl-[acp] + NAD+ <=> trans-Dec-2-enoyl-[acp] + NADH + H+ (R04961, EC 1.3.1.9). Catalysed by enoyl-[acyl-carrier protein] reductase I: Zymop_1424; enoyl-[acyl-carrier protein] reductase II: Zymop_1463. Alternatively: Decanoyl-[acp] + NADP+ <=> trans-Dec-2-enoyl-[acp] + NADPH + H+ (R04962, EC 1.3.1.10). Catalysed by enoyl-[acyl-carrier protein] reductase I: Zymop_1424.
17. Decanoyl-[acp] + Malonyl-[acyl-carrier protein] => 3-Oxododecanoyl-[acp]. Decanoyl-[acp] + Malonyl-[acyl-carrier protein] <=> 3-Oxododecanoyl-[acp] + CO2 + Acyl-carrier protein (R04963, EC 2.3.1.179). Catalysed by 3-oxoacyl-[acyl-carrier-protein] synthase II: Zymop_0048.
18. 3-Oxododecanoyl-[acp] <=> (3R)-3-Hydroxydodecanoyl-[acyl-carrier protein]. (3R)-3-Hydroxydodecanoyl-[acyl-carrier protein] + NADP+ <=> 3-Oxododecanoyl-[acp] + NADPH + H+ (R04964, EC 1.1.1.100). Catalysed by 3-oxoacyl-[acyl-carrier protein] reductase: Zymop_0085, Zymop_1030.
19. (3R)-3-Hydroxydodecanoyl-[acyl-carrier protein] <=> trans-Dodec-2-enoyl-[acp]. (3R)-3-Hydroxydodecanoyl-[acyl-carrier protein] <=> trans-Dodec-2-enoyl-[acp] + H2O (R04965, EC 4.2.1.59). Catalysed by 3-hydroxyacyl-[acyl-carrier-protein] dehydratase: Zymop_0151.
20. trans-Dodec-2-enoyl-[acp] <=> Dodecanoyl-[acyl-carrier protein]. Dodecanoyl-[acyl-carrier protein] + NAD+ <=> trans-Dodec-2-enoyl-[acp] + NADH + H+ (R04724, EC 1.3.1.9). Catalysed by enoyl-[acyl-carrier protein] reductase I: Zymop_1424; enoyl-[acyl-carrier protein] reductase II: Zymop_1463. Alternatively: Dodecanoyl-[acyl-carrier protein] + NADP+ <=> trans-Dodec-2-enoyl-[acp] + NADPH + H+ (R04725, EC 1.3.1.10). Catalysed by enoyl-[acyl-carrier protein] reductase I: Zymop_1424.
21. Dodecanoyl-[acyl-carrier protein] + Malonyl-[acyl-carrier protein] => 3-Oxotetradecanoyl-[acp]. Dodecanoyl-[acyl-carrier protein] + Malonyl-[acyl-carrier protein] <=> 3-Oxotetradecanoyl-[acp] + CO2 + Acyl-carrier protein (R04726, EC 2.3.1.179). Catalysed by 3-oxoacyl-[acyl-carrier-protein] synthase II: Zymop_0048.
22. 3-Oxotetradecanoyl-[acp] <=> (3R)-3-Hydroxytetradecanoyl-[acyl-carrier protein]. (3R)-3-Hydroxytetradecanoyl-[acyl-carrier protein] + NADP+ <=> 3-Oxotetradecanoyl-[acp] + NADPH + H+ (R04566, EC 1.1.1.100). Catalysed by 3-oxoacyl-[acyl-carrier protein] reductase: Zymop_0085, Zymop_1030.
23. (3R)-3-Hydroxytetradecanoyl-[acyl-carrier protein] <=> trans-Tetradec-2-enoyl-[acp]. (3R)-3-Hydroxytetradecanoyl-[acyl-carrier protein] <=> trans-Tetradec-2-enoyl-[acp] + H2O (R04568, EC 4.2.1.59). Catalysed by 3-hydroxyacyl-[acyl-carrier-protein] dehydratase: Zymop_0151.
24. trans-Tetradec-2-enoyl-[acp] <=> Tetradecanoyl-[acp]. Tetradecanoyl-[acp] + NAD+ <=> trans-Tetradec-2-enoyl-[acp] + NADH + H+ (R04966, EC 1.3.1.9). Catalysed by enoyl-[acyl-carrier protein] reductase I: Zymop_1424; enoyl-[acyl-carrier protein] reductase II: Zymop_1463. Alternatively: Tetradecanoyl-[acp] + NADP+ <=> trans-Tetradec-2-enoyl-[acp] + NADPH + H+ (R04967, EC 1.3.1.10). Catalysed by enoyl-[acyl-carrier protein] reductase I: Zymop_1424.
25. Tetradecanoyl-[acp] + Malonyl-[acyl-carrier protein] => 3-Oxohexadecanoyl-[acp]. Tetradecanoyl-[acp] + Malonyl-[acyl-carrier protein] <=> 3-Oxohexadecanoyl-[acp] + CO2 + Acyl-carrier protein (R04968, EC 2.3.1.179). Catalysed by 3-oxoacyl-[acyl-carrier-protein] synthase II: Zymop_0048.
26. 3-Oxohexadecanoyl-[acp] <=> (3R)-3-Hydroxypalmitoyl-[acyl-carrier protein]. (3R)-3-Hydroxypalmitoyl-[acyl-carrier protein] + NADP+ <=> 3-Oxohexadecanoyl-[acp] + NADPH + H+ (R04543, EC 1.1.1.100). Catalysed by 3-oxoacyl-[acyl-carrier protein] reductase: Zymop_0085, Zymop_1030.
27. (3R)-3-Hydroxypalmitoyl-[acyl-carrier protein] <=> trans-Hexadec-2-enoyl-[acp]. (3R)-3-Hydroxypalmitoyl-[acyl-carrier protein] <=> trans-Hexadec-2-enoyl-[acp] + H2O (R04544, EC 4.2.1.59). Catalysed by 3-hydroxyacyl-[acyl-carrier-protein] dehydratase: Zymop_0151.
28. trans-Hexadec-2-enoyl-[acp] <=> Hexadecanoyl-[acp]. Hexadecanoyl-[acp] + NAD+ <=> trans-Hexadec-2-enoyl-[acp] + NADH + H+ (R04969, EC 1.3.1.9). Catalysed by enoyl-[acyl-carrier protein] reductase I: Zymop_1424; enoyl-[acyl-carrier protein] reductase II: Zymop_1463. Alternatively: Hexadecanoyl-[acp] + NADP+ <=> trans-Hexadec-2-enoyl-[acp] + NADPH + H+ (R04970, EC 1.3.1.10). Catalysed by enoyl-[acyl-carrier protein] reductase I: Zymop_1424.

Fatty acid biosynthesis, initiation (module M00082, complete in this genome)
1. Acetyl-CoA <=> Malonyl-CoA. ATP + Acetyl-CoA + HCO3- <=> ADP + Orthophosphate + Malonyl-CoA (R00742, EC 6.4.1.2). Catalysed by acetyl-CoA carboxylase, biotin carboxylase subunit: Zymop_0507; acetyl-CoA carboxylase carboxyl transferase subunit alpha: Zymop_0621; acetyl-CoA carboxylase carboxyl transferase subunit beta: Zymop_0636; acetyl-CoA carboxylase biotin carboxyl carrier protein: Zymop_0506.
2. Malonyl-CoA => Malonyl-[acyl-carrier protein]. Malonyl-CoA + Acyl-carrier protein <=> CoA + Malonyl-[acyl-carrier protein] (R01626, EC 2.3.1.39). Catalysed by [acyl-carrier-protein] S-malonyltransferase: Zymop_0084.
3. From the substrate of step 1: Acetyl-CoA => Acetyl-[acyl-carrier protein]. Reaction R01624. No gene is listed for this step.
4. Acetyl-[acyl-carrier protein] + Malonyl-[acyl-carrier protein] => Acetoacetyl-[acp]. Reaction R04355 (Zymop_0048), as in step 1 of module M00083.
* Alternative to steps 3-4: Acetyl-CoA + Malonyl-[acyl-carrier protein] => Acetoacetyl-[acp]. Acetyl-CoA + Malonyl-[acyl-carrier protein] <=> Acetoacetyl-[acp] + CoA + CO2 (R10707, EC 2.3.1.180). Catalysed by 3-oxoacyl-[acyl-carrier-protein] synthase III: Zymop_1223.

Further reactions
* Acyl-[acyl-carrier protein] + Malonyl-[acyl-carrier protein] => 3-Oxoacyl-[acyl-carrier protein]. Acyl-[acyl-carrier protein] + Malonyl-[acyl-carrier protein] <=> 3-Oxoacyl-[acyl-carrier protein] + CO2 + Acyl-carrier protein (R02768, EC 2.3.1.179). Catalysed by 3-oxoacyl-[acyl-carrier-protein] synthase II: Zymop_0048.
* 3-Oxoacyl-[acyl-carrier protein] <=> (3R)-3-Hydroxyacyl-[acyl-carrier protein]. (3R)-3-Hydroxyacyl-[acyl-carrier protein] + NADP+ <=> 3-Oxoacyl-[acyl-carrier protein] + NADPH + H+ (R02767, EC 1.1.1.100). Catalysed by 3-oxoacyl-[acyl-carrier protein] reductase: Zymop_0085, Zymop_1030.
* (3R)-3-Hydroxyacyl-[acyl-carrier protein] <=> trans-2,3-Dehydroacyl-[acyl-carrier protein]. (3R)-3-Hydroxyacyl-[acyl-carrier protein] <=> trans-2,3-Dehydroacyl-[acyl-carrier protein] + H2O (R10208, EC 4.2.1.59). Catalysed by 3-hydroxyacyl-[acyl-carrier-protein] dehydratase: Zymop_0151.
* trans-2,3-Dehydroacyl-[acyl-carrier protein] <=> Acyl-[acyl-carrier protein]. Acyl-[acyl-carrier protein] + NAD+ <=> trans-2,3-Dehydroacyl-[acyl-carrier protein] + NADH + H+ (R01403, EC 1.3.1.9). Catalysed by enoyl-[acyl-carrier protein] reductase I: Zymop_1424; enoyl-[acyl-carrier protein] reductase II: Zymop_1463.
* trans-2,3-Dehydroacyl-[acyl-carrier protein] <=> Acyl-[acyl-carrier protein]. Acyl-[acyl-carrier protein] + NADP+ <=> trans-2,3-Dehydroacyl-[acyl-carrier protein] + NADPH + H+ (R01404, EC 1.3.1.10). Catalysed by enoyl-[acyl-carrier protein] reductase I: Zymop_1424.
* Hexadecanoyl-[acp] + Malonyl-[acyl-carrier protein] => 3-Oxostearoyl-[acp]. Hexadecanoyl-[acp] + Malonyl-[acyl-carrier protein] <=> 3-Oxostearoyl-[acp] + Acyl-carrier protein + CO2 (R07762, EC 2.3.1.179). Catalysed by 3-oxoacyl-[acyl-carrier-protein] synthase II: Zymop_0048.
* 3-Oxostearoyl-[acp] <=> (3R)-3-Hydroxyoctadecanoyl-[acyl-carrier protein]. 3-Oxostearoyl-[acp] + NADPH + H+ <=> (3R)-3-Hydroxyoctadecanoyl-[acyl-carrier protein] + NADP+ (R07763, EC 1.1.1.100). Catalysed by 3-oxoacyl-[acyl-carrier protein] reductase: Zymop_0085, Zymop_1030.
* (3R)-3-Hydroxyoctadecanoyl-[acyl-carrier protein] <=> (2E)-Octadecenoyl-[acp]. (3R)-3-Hydroxyoctadecanoyl-[acyl-carrier protein] <=> (2E)-Octadecenoyl-[acp] + H2O (R07764, EC 2.3.1.-, 4.2.1.-). Catalysed by 3-hydroxyacyl-[acyl-carrier-protein] dehydratase: Zymop_0151.
* (2E)-Octadecenoyl-[acp] <=> Octadecanoyl-[acyl-carrier protein]. (2E)-Octadecenoyl-[acp] + NADH + H+ <=> Octadecanoyl-[acyl-carrier protein] + NAD+ (R07765, EC 1.3.1.9). Catalysed by enoyl-[acyl-carrier protein] reductase I: Zymop_1424; enoyl-[acyl-carrier protein] reductase II: Zymop_1463.

Other genes on the map
* Zymop_0047: acyl carrier protein [K02078]
* Zymop_0056: acyl-carrier protein [K02078]

Modules complete in this genome
* Fatty acid biosynthesis, initiation (M00082)
* Fatty acid biosynthesis, elongation (M00083)
